A KEGG organism pathway
Organism: Acetivibrio thermocellus DSM 1313 (Prokaryotes > Bacteria > Clostridia > Acetivibrio)
The steps and any description are KEGG's general ones. This genome's genes are matched to them by orthology.

Reaction sequence 1 (genes listed for only part of it)
Step 1: D-Glucose 1-phosphate <=> CDP-glucose. CTP + D-Glucose 1-phosphate <=> Diphosphate + CDP-glucose (R00956, EC 2.7.7.33). Catalysed by glucose-1-phosphate cytidylyltransferase: Clo1313_0148.
Step 2: CDP-glucose => CDP-4-dehydro-6-deoxy-D-glucose. CDP-glucose <=> CDP-4-dehydro-6-deoxy-D-glucose + H2O (R02426, EC 4.2.1.45). Catalysed by CDP-glucose 4,6-dehydratase: Clo1313_0147.
Step 3: CDP-4-dehydro-6-deoxy-D-glucose => CDP-4-dehydro-3,6-dideoxy-D-glucose. CDP-4-dehydro-3,6-dideoxy-D-glucose + NAD+ + H2O <=> CDP-4-dehydro-6-deoxy-D-glucose + NADH + H+ (R03391, EC 1.17.1.1). Catalysed by CDP-4-dehydro-6-deoxyglucose reductase, E1: Clo1313_0145. Alternatively: CDP-4-dehydro-3,6-dideoxy-D-glucose + NADP+ + H2O <=> CDP-4-dehydro-6-deoxy-D-glucose + NADPH + H+ (R03392, EC 1.17.1.1). Catalysed by CDP-4-dehydro-6-deoxyglucose reductase, E1: Clo1313_0145.
Step 4: CDP-4-dehydro-3,6-dideoxy-D-glucose => CDP-abequose. Reaction R08711. No gene is listed for this step.

Reaction sequence 2 (genes listed for only part of it)
Step 1: UDP-N-acetyl-alpha-D-glucosamine => UDP-N-acetyl-2-amino-2-deoxy-D-glucuronate. UDP-N-acetyl-alpha-D-glucosamine + 2 NAD+ + H2O <=> UDP-N-acetyl-2-amino-2-deoxy-D-glucuronate + 2 NADH + 2 H+ (R00421, EC 1.1.1.136). Catalysed by UDP-N-acetyl-D-glucosamine/UDP-N-acetyl-D-galactosamine dehydrogenase: Clo1313_3003.
Step 2: UDP-N-acetyl-2-amino-2-deoxy-D-glucuronate <=> UDP-N-acetyl-D-galactosaminuronic acid. Reaction R08706. No gene is listed for this step.
Step 3: From the substrate of step 1: UDP-N-acetyl-alpha-D-glucosamine => UDP-N-acetyl-D-galactosamine. Reaction R00418. No gene is listed for this step.
Step 4: UDP-N-acetyl-D-galactosamine => UDP-N-acetyl-D-galactosaminuronic acid. UDP-N-acetyl-D-galactosamine + 2 NAD+ + H2O <=> UDP-N-acetyl-D-galactosaminuronic acid + 2 NADH + 2 H+ (R06894, EC 1.1.1.-). Catalysed by UDP-N-acetyl-D-glucosamine/UDP-N-acetyl-D-galactosamine dehydrogenase: Clo1313_3003.

Reaction sequence 3 (genes listed for only part of it)
Step 1: D-Glucose 1-phosphate => dTDP-glucose. Reaction R02328. No gene is listed for this step.
Step 2: dTDP-glucose => dTDP-4-oxo-6-deoxy-D-glucose. dTDP-glucose <=> dTDP-4-oxo-6-deoxy-D-glucose + H2O (R06513, EC 4.2.1.46). Catalysed by dTDP-glucose 4,6-dehydratase: Clo1313_1127.
Step 3: dTDP-4-oxo-6-deoxy-D-glucose <=> dTDP-4-dehydro-beta-L-rhamnose (R06514, EC 5.1.3.13). Catalysed by dTDP-4-dehydrorhamnose 3,5-epimerase: Clo1313_0146, Clo1313_0887.
Step 4: dTDP-4-dehydro-beta-L-rhamnose => dTDP-6-deoxy-beta-L-talose. Reaction R10190 or R02776. No gene is listed for this step.

Further reactions
- UDP-glucose => UDP-glucuronate. UDP-glucose + H2O + 2 NAD+ <=> UDP-glucuronate + 2 NADH + 2 H+ (R00286, EC 1.1.1.22). Catalysed by UDPglucose 6-dehydrogenase: Clo1313_0901.
- 2,4-Bis(acetamido)-2,4,6-trideoxy-beta-L-altropyranose => Pseudaminic acid. 2,4-Bis(acetamido)-2,4,6-trideoxy-beta-L-altropyranose + Phosphoenolpyruvate + H2O <=> Pseudaminic acid + Orthophosphate (R09841, EC 2.5.1.97). Catalysed by pseudaminic acid synthase: Clo1313_2902.
- 2,4-Diacetamido-2,4,6-trideoxy-D-mannopyranose => N,N'-Diacetyllegionaminate. 2,4-Diacetamido-2,4,6-trideoxy-D-mannopyranose + Phosphoenolpyruvate + H2O <=> N,N'-Diacetyllegionaminate + Orthophosphate (R10304, EC 2.5.1.101). Catalysed by N,N'-diacetyllegionaminate synthase: Clo1313_0230.
- UDP-N-acetyl-alpha-D-glucosamine <=> UDP-N-acetyl-D-mannosamine (R00420, EC 5.1.3.14). Catalysed by UDP-N-acetylglucosamine 2-epimerase (non-hydrolysing): Clo1313_0188.
- D-Mannose 1-phosphate <=> GDP-mannose. GTP + D-Mannose 1-phosphate <=> Diphosphate + GDP-mannose (R00885, EC 2.7.7.13). Catalysed by mannose-1-phosphate guanylyltransferase: Clo1313_0666; mannose-1-phosphate guanylyltransferase / phosphomannomutase: Clo1313_1134, Clo1313_2633.
- D-Glucose 1-phosphate <=> UDP-glucose. UTP + D-Glucose 1-phosphate <=> Diphosphate + UDP-glucose (R00289, EC 2.7.7.9). Catalysed by UTP--glucose-1-phosphate uridylyltransferase: Clo1313_2847.
- N-Acetyl-alpha-D-glucosamine 1-phosphate => UDP-N-acetyl-alpha-D-glucosamine. UTP + N-Acetyl-alpha-D-glucosamine 1-phosphate <=> Diphosphate + UDP-N-acetyl-alpha-D-glucosamine (R00416, EC 2.7.7.23). Catalysed by bifunctional UDP-N-acetylglucosamine pyrophosphorylase / glucosamine-1-phosphate N-acetyltransferase: Clo1313_0217.

The pathway described above: O-Antigen nucleotide sugar biosynthesis - Acetivibrio thermocellus DSM 1313
KEGG pathway ctx00541
Class: Metabolism > Glycan biosynthesis and metabolism
